Streptomycin biosynthesis - Methanobacterium sp. BRmetb2
KEGG pathway mett00521
Organism: Methanobacterium sp. BRmetb2 (Prokaryotes > Archaea > Methanobacteriota > Methanobacterium)
Derived from the reference map by orthology, which does not show that the pathway is active here.
Class: Metabolism > Biosynthesis of other secondary metabolites

Streptomycin is an aminocyclitol-aminoglycoside antibiotic produced by Streptomyces griseus. Streptomycin consists of aminocyclitol (streptidine), 6-deoxyhexose (streptose), and N-methyl-L-glucosamine moieties, which are formed by independent biosynthetic pathways. All of the moieties are derived from D-glucose. The streptidine moiety is synthesized via myo-inositol, which is then oxidized at C-1 and transaminated to give scyllo-inosamine. After phosphorylation, the compound is transamidinated by arginine. The same procedure is repeated at the C-3 position. The streptose moiety is made from D-glucose via a dTDP-glucose pathway. The exact biosynthetic route for the N-methyl-L-glucosamine moiety is unknown, though the biosynthetic gene cluster have been proposed.

## dTDP-L-Rha biosynthesis, Glc-1P => dTDP-L-Rha (module M00793, complete in this genome)
(1) D-Glucose 1-phosphate => dTDP-glucose. dTTP + D-Glucose 1-phosphate <=> Diphosphate + dTDP-glucose (R02328, EC 2.7.7.24). Catalysed by glucose-1-phosphate thymidylyltransferase: rfbA (CIT01_07805); UDP-N-acetylglucosamine diphosphorylase / glucose-1-phosphate thymidylyltransferase / UDP-N-acetylgalactosamine diphosphorylase / glucosamine-1-phosphate N-acetyltransferase / galactosamine-1-phosphate N-acetyltransferase: CIT01_06535.
(2) dTDP-glucose => dTDP-4-oxo-6-deoxy-D-glucose. dTDP-glucose <=> dTDP-4-oxo-6-deoxy-D-glucose + H2O (R06513, EC 4.2.1.46). Catalysed by dTDP-glucose 4,6-dehydratase: CIT01_00280, rfbB (CIT01_07795).
(3) dTDP-4-oxo-6-deoxy-D-glucose <=> dTDP-4-dehydro-beta-L-rhamnose (R06514, EC 5.1.3.13). Catalysed by dTDP-4-dehydrorhamnose 3,5-epimerase: rfbC (CIT01_07800).
(4) dTDP-4-dehydro-beta-L-rhamnose => dTDP-L-rhamnose. dTDP-L-rhamnose + NADP+ <=> dTDP-4-dehydro-beta-L-rhamnose + NADPH + H+ (R02777, EC 1.1.1.133). Catalysed by dTDP-4-dehydrorhamnose reductase: rfbD (CIT01_07810).

## Further reactions
  D-Glucose 1-phosphate <=> D-Glucose 6-phosphate (R08639, EC 5.4.2.2). Catalysed by phosphomannomutase / phosphoglucomutase: CIT01_02010, glmM (CIT01_06505).
  D-Glucose 6-phosphate <=> 1D-myo-Inositol 3-phosphate (R07324, EC 5.5.1.4). Catalysed by myo-inositol-1-phosphate synthase: CIT01_03410.
  1D-myo-Inositol 3-phosphate => myo-Inositol. 1D-myo-Inositol 3-phosphate + H2O <=> myo-Inositol + Orthophosphate (R01187, EC 3.1.3.25). Catalysed by myo-inositol-1(or 4)-monophosphatase: CIT01_02195.

## Modules complete in this genome
  dTDP-L-Rha biosynthesis, Glc-1P => dTDP-L-Rha (M00793)
